Cardiolipin Biosynthesis CL(18:2(9Z,12Z)/18:4(6Z,9Z,12Z,15Z)/20:5(5Z,8Z,11Z,14Z,17Z)/22:6(4Z,7Z,10Z,13Z,16Z,19Z)) (SMP0217877)

Organism: Homo sapiens
Category: Metabolite Pathway / Metabolic

Summary:
Cardiolipin (CL) is an important component of the inner mitochondrial membrane where it constitutes about 20% of the total lipid composition. It is essential for the optimal function of numerous enzymes that are involved in mitochondrial energy metabolism (Wikipedia). Cardiolipin biosynthesis occurs mainly in the mitochondria, but there also exists an alternative synthesis route for CDP-diacylglycerol that takes place in the endoplasmic reticulum. This second route may supplement this pathway. All membrane-localized enzymes are coloured dark green in the image. First, dihydroxyacetone phosphate (or glycerone phosphate) from glycolysis is used by the cytosolic enzyme glycerol-3-phosphate dehydrogenase [NAD(+)] to synthesize sn-glycerol 3-phosphate. Second, the mitochondrial outer membrane enzyme glycerol-3-phosphate acyltransferase esterifies an acyl-group to the sn-1 position of sn-glycerol 3-phosphate to form 1-acyl-sn-glycerol 3-phosphate (lysophosphatidic acid or LPA). Third, the enzyme 1-acyl-sn-glycerol-3-phosphate acyltransferase converts LPA into phosphatidic acid (PA or 1,2-diacyl-sn-glycerol 3-phosphate) by esterifying an acyl-group to the sn-2 position of the glycerol backbone. PA is then transferred to the inner mitochondrial membrane to continue cardiolipin synthesis. Fourth, magnesium-dependent phosphatidate cytidylyltransferase catalyzes the conversion of PA into CDP-diacylglycerol. Fifth, CDP-diacylglycerol--glycerol-3-phosphate 3-phosphatidyltransferase synthesizes phosphatidylglycerophosphate (PGP). Sixth, phosphatidylglycerophosphatase and protein-tyrosine phosphatase dephosphorylates PGP to form phosphatidylglycerol (PG). Last, cardiolipin synthase catalyzes the synthesis of cardiolipin by transferring a phosphatidyl group from a second CDP-diacylglycerol to PG. It requires a divalent metal cation cofactor.

References:
PMID 16678169, PMID 21173190, PMID 22409430, PMID 18238778, PMID 16460752, PMID 24549054, PMID 7772607, PMID 14702039, PMID 17974005